One subsystem of Path2Models BMID000000142193, a genome-scale metabolic model of Streptococcus pneumoniae SPN994039: 24 reactions and 25 genes.
The model assigns no subsystems; reactions are grouped by the KEGG pathway of their KEGG reaction, so a group may be only a fragment of its pathway. Arrows are two-way because the pipeline did not curate directions.

reaction | equation | compartment | EC | gene rule | PMID
10-Formyltetrahydrofolate:L-methionyl-tRNA N-formyltransferase | (6S)-5,6,7,8-tetrahydrofolate + N-formylmethionyl-tRNA(fMet) <=> 10-formyltetrahydrofolate(2-) + Met-tRNA(Met) | intracellular | 2.1.2.9 | SPN994039_15140 | -
L-Methionine:tRNAMet ligase (AMP-forming) | H(+) + diphosphate(3-) + AMP + Met-tRNA(Met) <=> ATP + L-methionine zwitterion + tRNA(Met) | intracellular | 6.1.1.10 | SPN994039_07040 | -
L-Cysteine:tRNA(Cys) ligase (AMP-forming) | H(+) + ATP + L-cysteine zwitterion + tRNA(Cys) <=> diphosphate(3-) + AMP + L-cysteinyl-tRNA(Cys) | intracellular | 6.1.1.16 | SPN994039_05340 | -
L-Isoleucine:tRNA(Ile) ligase (AMP-forming) | H(+) + diphosphate(3-) + AMP + L-isoleucyl-tRNA(Ile) <=> L-isoleucine zwitterion + ATP + tRNA(Ile) | intracellular | 6.1.1.5 | SPN994039_14440 | -
L-Asparagine:tRNA(Asn) ligase (AMP-forming) | H(+) + diphosphate(3-) + AMP + Asn-tRNA(Asn) <=> L-asparagine zwitterion + ATP + tRNA(Asn) | intracellular | 6.1.1.22 | SPN994039_13420 | -
L-Histidine:tRNA(His) ligase (AMP-forming) | H(+) + diphosphate(3-) + AMP + L-histidyl-tRNA(His) <=> L-histidine zwitterion + ATP + tRNA(His) | intracellular | 6.1.1.21 | SPN994039_18680 | -
L-Phenylalanine:tRNA(Ala) ligase (AMP-forming) | H(+) + diphosphate(3-) + AMP + L-phenylalanyl-tRNA(Phe) <=> ATP + tRNA(Phe) + L-phenylalanine | intracellular | 6.1.1.20 | SPN994039_05230 or SPN994039_05250 | -
L-Arginine:tRNA(Arg) ligase (AMP-forming) | 2 H(+) + diphosphate(3-) + AMP + Arg-tRNA(Arg) <=> ATP + L-argininium(1+) + tRNA(Arg) | intracellular | 6.1.1.19 | SPN994039_18270 | -
glycine:tRNA(Gly) ligase (AMP-forming) | H(+) + diphosphate(3-) + AMP + glycyl-tRNA(Gly) <=> glycine + ATP + tRNA(Gly) | intracellular | 6.1.1.14 | SPN994039_12860 or SPN994039_12870 | -
L-Aspartate:tRNA(Asp) ligase (AMP-forming) | ATP + L-aspartate(1-) + tRNA(Asp) <=> diphosphate(3-) + AMP + L-aspartyl-tRNA(Asn) | intracellular | 6.1.1.12, 6.1.1.23 | SPN994039_18610 | -
Asp-tRNA(Asn):L-glutamine amido-ligase (ADP-forming) | H2O + ATP + L-glutamine zwitterion + L-aspartyl-tRNA(Asn) <=> 2 H(+) + ADP + L-glutamate + Asn-tRNA(Asn) + phosphate | intracellular | 6.3.5.6 | SPN994039_04150 or SPN994039_04160 or SPN994039_04170 | -
Glu-tRNA(Gln):L-glutamine amido-ligase(ADP-forming) | H2O + ATP + L-glutamine zwitterion + L-glutamyl-tRNA(Glu) <=> 2 H(+) + ADP + L-glutamate + Gln-tRNA(Gln) + phosphate | intracellular | 6.3.5.7 | SPN994039_04150 or SPN994039_04160 or SPN994039_04170 | -
L-Glutamate:tRNA(Gln) ligase (AMP-forming) | H(+) + ATP + tRNA(Gln) + L-glutamate <=> diphosphate(3-) + AMP + L-glutamyl-tRNA(Glu) | intracellular | 6.1.1.24 | SPN994039_18190 | -
L-glutamate:tRNA(Glu) ligase (AMP-forming) | ATP + L-glutamate + tRNA(Glu) <=> diphosphate(3-) + AMP + L-glutamyl-tRNA(Glu) | intracellular | 6.1.1.17, 6.1.1.24 | SPN994039_18190 | -
L-Serine:tRNA(Ser) ligase (AMP-forming) | H(+) + diphosphate(3-) + AMP + L-seryl-tRNA(Ser) <=> ATP + L-serine + tRNA(Ser) | intracellular | 6.1.1.11 | SPN994039_03930 | -
L-serine:tRNASec ligase (AMP-forming) | H(+) + ATP + L-serine + tRNA(Sec) <=> diphosphate(3-) + AMP + L-seryl-tRNA(Sec) | intracellular | 6.1.1.11 | SPN994039_03930 | -
L-Valine:tRNAVal ligase (AMP-forming) | H(+) + diphosphate(3-) + AMP + L-valyl-tRNA(Val) <=> L-valine zwitterion + ATP + tRNA(Val) | intracellular | 6.1.1.9 | SPN994039_05130 | -
L-Alanine:tRNA(Ala) ligase (AMP-forming) | H(+) + diphosphate(3-) + AMP + Ala-tRNA(Ala) <=> ATP + L-alanine zwitterion + tRNA(Ala) | intracellular | 6.1.1.7 | SPN994039_12040 | -
L-Lysine:tRNALys ligase (AMP-forming) | H(+) + ATP + L-lysinium(1+) + MNXM95609 <=> diphosphate(3-) + AMP + L-lysyl-tRNA(Lys) | intracellular | 6.1.1.6 | SPN994039_06370 | -
L-Leucine:tRNA(Leu) ligase (AMP-forming) | H(+) + diphosphate(3-) + AMP + Leu-tRNA(Leu) <=> L-leucine zwitterion + ATP + tRNA(Leu) | intracellular | 6.1.1.4 | SPN994039_02710 | -
L-Threonine:tRNA(Thr) ligase (AMP-forming) | H(+) + diphosphate(3-) + AMP + L-threonyl-tRNA(Thr) <=> L-threonine zwitterion + ATP + tRNA(Thr) | intracellular | 6.1.1.3 | SPN994039_14200 | -
L-Tryptophan -tRNA(Trp) ligase (AMP-forming) | H(+) + diphosphate(3-) + AMP + L-tryptophyl-tRNA(Trp) <=> ATP + tRNA(Trp) + L-tryptophan zwitterion | intracellular | 6.1.1.2 | SPN994039_19640 | -
L-Tyrosine:tRNA(Tyr) ligase (AMP-forming) | H(+) + diphosphate(3-) + AMP + L-tyrosyl-tRNA(Tyr) <=> ATP + L-tyrosine zwitterion + tRNA(Tyr) | intracellular | 6.1.1.1 | SPN994039_18470 | -
L-proline:tRNA(Pro) ligase (AMP-forming) | H(+) + diphosphate(3-) + AMP + L-prolyl-tRNA(Pro) <=> L-proline + ATP + tRNA(Pro) | intracellular | 6.1.1.15 | SPN994039_02790 | -

Subsystem: Aminoacyl-tRNA biosynthesis